Chondroitin sulfate degradation in Homo sapiens
Subsystem of Generic genome-scale metabolic model of Homo sapiens (QuantitativeBiology/ai-hackathon-humangem), a genome-scale metabolic model of Homo sapiens. It holds 44 reactions and 16 genes.

reaction | equation | compartment | EC | gene rule | PMID
chondroitin sulfate A (GalNAc4S-GlcA) proteoglycan hydrolysis | chondroitin sulfate A (GalNAc4S-GlcA) proteoglycan + H2O → [protein]-L-serine + chondroitin sulfate A (GalNAc4S-GlcA), free chain | lysosome | - | - | -
arylsulfatase B (chondroitin sulfate A (GalNAc4S-GlcA), free chain) | chondroitin sulfate A (GalNAc4S-GlcA), free chain + H2O → chondroitin sulfate A (GalNAc4S-GlcA), degradation product 1 + H+ + sulfate | lysosome | 3.1.6.12 | ARSB | -
beta-N-acetylhexosaminidase (chondroitin sulfate A) | chondroitin sulfate A (GalNAc4S-GlcA), degradation product 1 + H2O → chondroitin sulfate A (GalNAc4S-GlcA), degradation product 2 + N-acetylgalactosamine | lysosome | 3.2.1.52 | HEXB or HEXD or HEXA | -
beta-glucuronidase (chondroitin sulfate A) | chondroitin sulfate A (GalNAc4S-GlcA), degradation product 2 + H2O → chondroitin sulfate A (GalNAc4S-GlcA), degradation product 3 + glucuronate | lysosome | 3.2.1.31 | KL or GUSB | -
arylsulfatase B (chondroitin sulfate A (GalNAc4S-GlcA), degradation product 3) | chondroitin sulfate A (GalNAc4S-GlcA), degradation product 3 + H2O → chondroitin sulfate A (GalNAc4S-GlcA), degradation product 4 + H+ + sulfate | lysosome | 3.1.6.12 | ARSB | -
hyaluronoglucosaminidase (chondroitin sulfate A) | chondroitin sulfate A (GalNAc4S-GlcA), degradation product 4 + H2O → chondroitin sulfate A (GalNAc4S-GlcA), degradation product 5 + N-acetylgalactosamine | lysosome | 3.2.1.35, 3.2.1.52 | HEXB or HYAL2 or HYAL4 or SPAM1 or HYAL1 or HEXD or HYAL3 or HEXA | -
chondroitin sulfate A (GalNAc4S-GlcA), degradation product 5 hydrolysis | chondroitin sulfate A (GalNAc4S-GlcA), degradation product 5 + 4 H2O → D-xylose + 2 galactose + glucuronate + H+ + sulfate | lysosome | - | - | -
hyaluronoglucosaminidase (chondroitin sulfate A (GalNAc4S-GlcA), free chain) | chondroitin sulfate A (GalNAc4S-GlcA), free chain + 2 H2O → chondroitin sulfate A (GalNAc4S-GlcA), degradation product 2 + H+ + N-acetylgalactosamine + sulfate | lysosome | 3.2.1.35, 3.2.1.52 | HEXB or HYAL2 or HYAL4 or HYAL1 or HEXD or HYAL3 or HEXA | -
chondroitin sulfate B - dermatan... hydrolysis | chondroitin sulfate B - dermatan sulfate (IdoA2S-GalNAc4S) proteoglycan + H2O → [protein]-L-serine + chondroitin sulfate B - dermatan sulfate (IdoA2S-GalNAc4S), free chain | lysosome | - | - | -
arylsulfatase B | chondroitin sulfate B - dermatan sulfate (IdoA2S-GalNAc4S), free chain + H2O → chondroitin sulfate B - dermatan sulfate (IdoA2S-GalNAc4S), degradation product 1 + H+ + sulfate | lysosome | 3.1.6.12 | ARSB | -
beta-N-acetylhexosaminidase | chondroitin sulfate B - dermatan sulfate (IdoA2S-GalNAc4S), degradation product 1 + H2O → chondroitin sulfate B - dermatan sulfate (IdoA2S-GalNAc4S), degradation product 2 + N-acetylgalactosamine | lysosome | 3.2.1.52 | HEXB or HEXD or HEXA | -
iduronate 2-sulfatase | chondroitin sulfate B - dermatan sulfate (IdoA2S-GalNAc4S), degradation product 2 + H2O → chondroitin sulfate B - dermatan sulfate (IdoA2S-GalNAc4S), degradation product 3 + H+ + sulfate | lysosome | 3.1.6.13 | IDS | -
alpha-L-iduronidase | chondroitin sulfate B - dermatan sulfate (IdoA2S-GalNAc4S), degradation product 3 + H2O → chondroitin sulfate A (GalNAc4S-GlcA), degradation product 3 + L-iduronic acid | lysosome | 3.2.1.76 | IDUA | -
hyaluronoglucosaminidase | chondroitin sulfate B - dermatan sulfate (IdoA2S-GalNAc4S), free chain + 2 H2O → chondroitin sulfate B - dermatan sulfate (IdoA2S-GalNAc4S), degradation product 2 + H+ + N-acetylgalactosamine + sulfate | lysosome | 3.2.1.35, 3.2.1.52 | HEXB or HYAL2 or HYAL4 or SPAM1 or HYAL1 or HEXD or HYAL3 or HEXA | -
chondroitin sulfate C (GalNAc6S-GlcA) proteoglycan hydrolysis | chondroitin sulfate C (GalNAc6S-GlcA) proteoglycan + H2O → [protein]-L-serine + chondroitin sulfate C (GalNAc6S-GlcA), free chain | lysosome | - | - | -
N-acetylgalactosamine-6-sulfatase (chondroitin sulfate C) | chondroitin sulfate C (GalNAc6S-GlcA), free chain + H2O → chondroitin sulfate C (GalNAc6S-GlcA), degradation product 1 + H+ + sulfate | lysosome | 3.1.6.4, 3.2.1.18, 3.2.1.23, 3.4.16.5 | CTSA and GALNS and GLB1 | -
beta-N-acetylhexosaminidase (chondroitin sulfate C) | chondroitin sulfate C (GalNAc6S-GlcA), degradation product 1 + H2O → chondroitin sulfate C (GalNAc6S-GlcA), degradation product 2 + N-acetylgalactosamine | lysosome | 3.2.1.52 | HEXB or HEXD or HEXA | -
beta-glucuronidase (chondroitin sulfate C) | chondroitin sulfate C (GalNAc6S-GlcA), degradation product 2 + H2O → chondroitin sulfate C (GalNAc6S-GlcA), degradation product 3 + glucuronate | lysosome | 3.2.1.31 | KL or GUSB | -
N-acetylgalactosamine-6-sulfatase (chondroitin sulfate C...) | chondroitin sulfate C (GalNAc6S-GlcA), degradation product 3 + H2O → chondroitin sulfate C (GalNAc6S-GlcA), degradation product 4 + H+ + sulfate | lysosome | 3.1.6.4, 3.2.1.18, 3.2.1.23, 3.4.16.5 | CTSA and GALNS and GLB1 | -
beta-N-acetylhexosaminidase (chondroitin sulfate C) | chondroitin sulfate C (GalNAc6S-GlcA), degradation product 4 + H2O → chondroitin sulfate C (GalNAc6S-GlcA), degradation product 5 + N-acetylgalactosamine | lysosome | 3.2.1.52 | HEXB or HEXD or HEXA | -
chondroitin sulfate C (GalNAc6S-GlcA), degradation product 5 hydrolysis | chondroitin sulfate C (GalNAc6S-GlcA), degradation product 5 + 4 H2O → D-xylose + 2 galactose + glucuronate + H+ + sulfate | lysosome | - | - | -
beta-N-acetylhexosaminidase (chondroitin sulfate C) | chondroitin sulfate C (GalNAc6S-GlcA), degradation product 3 + 2 H2O → chondroitin sulfate C (GalNAc6S-GlcA), degradation product 5 + H+ + N-acetylgalactosamine + sulfate | lysosome | 3.2.1.52 | HEXB or HEXD or HEXA | -
beta-N-acetylhexosaminidase (chondroitin sulfate C (GalNAc6S-GlcA), free chain) | chondroitin sulfate C (GalNAc6S-GlcA), free chain + 2 H2O → chondroitin sulfate C (GalNAc6S-GlcA), degradation product 2 + H+ + N-acetylgalactosamine + sulfate | lysosome | 3.2.1.52 | HEXB or HEXD or HEXA | -
chondroitin sulfate D (GlcNAc6S-GlcA2S) proteoglycan hydrolysis | chondroitin sulfate D (GlcNAc6S-GlcA2S) proteoglycan + H2O → [protein]-L-serine + chondroitin sulfate D (GlcNAc6S-GlcA2S), free chain | lysosome | - | - | -
N-acetylgalactosamine-6-sulfatase (chondroitin sulfate D) | chondroitin sulfate D (GlcNAc6S-GlcA2S), free chain + H2O → chondroitin sulfate D (GlcNAc6S-GlcA2S), degradation product 1 + H+ + sulfate | lysosome | 3.1.6.4, 3.2.1.18, 3.2.1.23, 3.4.16.5 | CTSA and GALNS and GLB1 | -
beta-N-acetylhexosaminidase (chondroitin sulfate D...) | chondroitin sulfate D (GlcNAc6S-GlcA2S), degradation product 1 + H2O → chondroitin sulfate D (GlcNAc6S-GlcA2S), degradation product 2 + N-acetylgalactosamine | lysosome | 3.2.1.52 | HEXB or HEXD or HEXA | -
chondroitin sulfate D (GlcNAc6S-GlcA2S), degradation product 2 hydrolysis | chondroitin sulfate D (GlcNAc6S-GlcA2S), degradation product 2 + H2O → chondroitin sulfate D (GlcNAc6S-GlcA2S), degradation product 3 + H+ + sulfate | lysosome | - | - | -
beta-glucuronidase (chondroitin sulfate D) | chondroitin sulfate D (GlcNAc6S-GlcA2S), degradation product 3 + H2O → chondroitin sulfate D (GlcNAc6S-GlcA2S), degradation product 4 + glucuronate | lysosome | 3.2.1.31 | KL or GUSB | -
N-acetylgalactosamine-6-sulfatase (chondroitin sulfate D...) | chondroitin sulfate D (GlcNAc6S-GlcA2S), degradation product 4 + H2O → chondroitin sulfate D (GlcNAc6S-GlcA2S), degradation product 5 + H+ + sulfate | lysosome | 3.1.6.4, 3.2.1.18, 3.2.1.23, 3.4.16.5 | CTSA and GALNS and GLB1 | -
beta-N-acetylhexosaminidase (chondroitin sulfate D...) | chondroitin sulfate D (GlcNAc6S-GlcA2S), degradation product 5 + H2O → chondroitin sulfate D (GlcNAc6S-GlcA2S), degradation product 6 + N-acetylgalactosamine | lysosome | 3.2.1.52 | HEXB or HEXD or HEXA | -
chondroitin sulfate D (GlcNAc6S-GlcA2S), degradation product 6 hydrolysis | chondroitin sulfate D (GlcNAc6S-GlcA2S), degradation product 6 + H2O → chondroitin sulfate C (GalNAc6S-GlcA), degradation product 5 + H+ + sulfate | lysosome | - | - | -
beta-N-acetylhexosaminidase (chondroitin sulfate D...) | chondroitin sulfate D (GlcNAc6S-GlcA2S), degradation product 4 + 2 H2O → chondroitin sulfate D (GlcNAc6S-GlcA2S), degradation product 6 + H+ + N-acetylgalactosamine + sulfate | lysosome | 3.2.1.52 | HEXB or HEXD or HEXA | -
beta-N-acetylhexosaminidase (chondroitin sulfate D) | chondroitin sulfate D (GlcNAc6S-GlcA2S), free chain + 2 H2O → chondroitin sulfate D (GlcNAc6S-GlcA2S), degradation product 2 + H+ + N-acetylgalactosamine + sulfate | lysosome | 3.2.1.52 | HEXB or HEXD or HEXA | -
chondroitin sulfate E (GalNAc4,6diS-GlcA) proteoglycan hydrolysis | chondroitin sulfate E (GalNAc4,6diS-GlcA) proteoglycan + H2O → [protein]-L-serine + chondroitin sulfate E (GalNAc4,6diS-GlcA), free chain | lysosome | - | - | -
arylsulfatase B (chondroitin sulfate E (GalNAc4,6diS-GlcA), free chain) | chondroitin sulfate E (GalNAc4,6diS-GlcA), free chain + H2O → chondroitin sulfate E (GalNAc4,6diS-GlcA), degradation product 1 + H+ + sulfate | lysosome | 3.1.6.12 | ARSB | -
N-acetylgalactosamine-6-sulfatase (chondroitin sulfate E...) | chondroitin sulfate E (GalNAc4,6diS-GlcA), degradation product 1 + H2O → chondroitin sulfate E (GalNAc4,6diS-GlcA), degradation product 2 + H+ + sulfate | lysosome | 3.1.6.4, 3.2.1.18, 3.2.1.23, 3.4.16.5 | CTSA and GALNS and GLB1 | -
beta-N-acetylhexosaminidase (chondroitin sulfate E...) | chondroitin sulfate E (GalNAc4,6diS-GlcA), degradation product 2 + H2O → chondroitin sulfate E (GalNAc4,6diS-GlcA), degradation product 3 + N-acetylgalactosamine | lysosome | 3.2.1.52 | HEXB or HEXD or HEXA | -
beta-glucuronidase (chondroitin sulfate E) | chondroitin sulfate E (GalNAc4,6diS-GlcA), degradation product 3 + H2O → chondroitin sulfate E (GalNAc4,6diS-GlcA), degradation product 4 + glucuronate | lysosome | 3.2.1.31 | KL or GUSB | -
beta-N-acetylhexosaminidase (chondroitin sulfate E...) | chondroitin sulfate E (GalNAc4,6diS-GlcA), degradation product 4 + 3 H2O → chondroitin sulfate E (GalNAc4,6diS-GlcA), degradation product 7 + 2 H+ + N-acetylgalactosamine + 2 sulfate | lysosome | 3.2.1.52 | HEXB or HEXD or HEXA | -
chondroitin sulfate E (GalNAc4,6diS-GlcA), degradation product 7 hydrolysis | chondroitin sulfate E (GalNAc4,6diS-GlcA), degradation product 7 + 5 H2O → D-xylose + 2 galactose + glucuronate + 2 H+ + 2 sulfate | lysosome | - | - | -
arylsulfatase B (chondroitin sulfate E) | chondroitin sulfate E (GalNAc4,6diS-GlcA), degradation product 4 + H2O → chondroitin sulfate E (GalNAc4,6diS-GlcA), degradation product 5 + H+ + sulfate | lysosome | 3.1.6.12 | ARSB | -
carboxypeptidase C (chondroitin sulfate E) | chondroitin sulfate E (GalNAc4,6diS-GlcA), degradation product 5 + H2O → chondroitin sulfate E (GalNAc4,6diS-GlcA), degradation product 6 + H+ + sulfate | lysosome | 3.4.16.5, 3.2.1.35, 3.1.6.4, 3.2.1.23 | CTSA or HYAL2 or HYAL4 or SPAM1 or HYAL1 or GALNS or GLB1 or HYAL3 | -
beta-N-acetylhexosaminidase (chondroitin sulfate E...) | chondroitin sulfate E (GalNAc4,6diS-GlcA), degradation product 6 + H2O → chondroitin sulfate E (GalNAc4,6diS-GlcA), degradation product 7 + N-acetylgalactosamine | lysosome | 3.2.1.52 | HEXB or HEXD or HEXA | -
hyaluronoglucosaminidase (chondroitin sulfate E (GalNAc4,6diS-GlcA), free chain) | chondroitin sulfate E (GalNAc4,6diS-GlcA), free chain + 3 H2O → chondroitin sulfate E (GalNAc4,6diS-GlcA), degradation product 3 + 2 H+ + N-acetylgalactosamine + 2 sulfate | lysosome | 3.2.1.35, 3.2.1.52 | HEXB or HYAL2 or HYAL4 or SPAM1 or HYAL1 or HEXD or HYAL3 or HEXA | -